Tetrahydrobiopterin metabolism in Streptococcus agalactiae MRI Z1 214
Subsystem of AGORA2 Streptococcus agalactiae MRI Z1 214, a genome-scale metabolic model of Streptococcus agalactiae MRI Z1 214, version 2.01. It holds 4 reactions and 4 genes.

- GTP + H2O → 7,8-dihydroneopterin 3-triphosphate(4-) + Formate + H+ in the cytosol. GTP Cyclohydrolase I (EC 3.5.4.16), encoded by 1154877.3.1839_1.peg. Rhea 17476; KEGG R00424; MetaNetX MNXR100453.
- 4a-hydroxytetrahydrobiopterin → 6,7-dihydrobiopterin + H2O in the cytosol. Tetrahydrobiopterin-4A-Carbinolamine Dehydratase, encoded by WP_000403405.1. MetaNetX MNXR104802.
- 6,7-dihydrobiopterin + H+ + NADH → NAD+ + 5,6,7,8-tetrahydrobiopterin in the cytosol. 6, 7-Dihydropteridine Reductase (EC 1.5.1.34), encoded by SAG0162_RS17900 or SAG0162_RS20700. MetaNetX MNXR97436.
- 6,7-dihydrobiopterin + H+ + NADPH → NADP+ + 5,6,7,8-tetrahydrobiopterin in the cytosol. NADPH:6, 7-Dihydropteridine Oxidoreductase Ec:1.5.1.34, encoded by SAG0162_RS17900 or SAG0162_RS20700. MetaNetX MNXR105334.

Genes: SAG0162_RS17900, SAG0162_RS20700, 1154877.3.1839_1.peg, WP_000403405.1